One subsystem of AGORA2 Butyricimonas sp Marseille P2440, a genome-scale metabolic model of Butyricimonas sp Marseille P2440, version 2.01: 11 reactions and 10 genes.

1. adenylsuccinate lyase, EC 4.3.2.2
   N6-(1,2-Dicarboxyethyl)-AMP <-> AMP + Fumarate  (cytosol)
   Genes: BN8899_RS17380 or BN8899_RS17380

2. adenylosuccinate lyase, EC 4.3.2.2
   (S)-2-[5-Amino-1-(5-phospho-D-ribosyl)imidazole-4-carboxamido]succinate <-> 5-Amino-1-(5-Phospho-D-ribosyl)imidazole-4-carboxamide + Fumarate  (cytosol)
   Genes: BN8899_RS17380

3. Phosphoribosylaminoimidazolecarboxamide Formyltransferase, EC 2.1.2.3
   10-Formyltetrahydrofolate + 5-Amino-1-(5-Phospho-D-ribosyl)imidazole-4-carboxamide <-> 5-Formamido-1-(5-phospho-D-ribosyl)imidazole-4-carboxamide + 5,6,7,8-Tetrahydrofolate  (cytosol)
   Genes: BN8899_RS16960

4. IMP Cyclohydrolase, EC 2.1.2.3, 3.5.4.10
   Water + IMP <-> 5-Formamido-1-(5-phospho-D-ribosyl)imidazole-4-carboxamide  (cytosol)
   Genes: BN8899_RS16960

5. phosphoribosylaminoimidazole carboxylase (mutase rxn), EC 5.4.99.18
   5-amino-1-(5-phospho-D-ribosyl)imidazole-4-carboxylate <-> 5-phosphoribosyl-5-carboxyaminoimidazole  (cytosol)
   Genes: BN8899_RS13275

6. Glutamine Phosphoribosyldiphosphate Amidotransferase, EC 2.4.2.14
   L-glutamine + Water + 5-Phospho-alpha-D-ribose 1-diphosphate -> L-glutamate + Diphosphate + 5-Phospho-beta-D-ribosylamine  (cytosol)
   Genes: BN8899_RS05475 or BN8899_RS18720

7. phosphoribosylglycinamide synthetase, EC 6.3.4.13
   ATP + Glycine + 5-Phospho-beta-D-ribosylamine -> ADP + N1-(5-Phospho-D-ribosyl)glycinamide + proton + hydrogenphosphate  (cytosol)
   Genes: BN8899_RS13190

8. phosphoribosylglycinamide formyltransferase, irreversible, EC 2.1.2.2
   10-Formyltetrahydrofolate + N1-(5-Phospho-D-ribosyl)glycinamide -> N2-Formyl-N1-(5-phospho-D-ribosyl)glycinamide + proton + 5,6,7,8-Tetrahydrofolate  (cytosol)
   Genes: BN8899_RS09575

9. Phosphoribosylformylglycinamidine Synthase, EC 6.3.5.3
   ATP + N2-Formyl-N1-(5-phospho-D-ribosyl)glycinamide + L-glutamine + Water -> ADP + 2-(Formamido)-N1-(5-phospho-D-ribosyl)acetamidine + L-glutamate + proton + hydrogenphosphate  (cytosol)
   Genes: BN8899_RS16745 and BN8899_RS16745

10. phosphoribosylaminoimidazole synthase, EC 6.3.3.1
   ATP + 2-(Formamido)-N1-(5-phospho-D-ribosyl)acetamidine -> ADP + 5-amino-1-(5-phospho-D-ribosyl)imidazole + 2 proton + hydrogenphosphate  (cytosol)
   Genes: BN8899_RS12930

11. phosphoribosylaminoimidazolesuccinocarboxamide synthase, EC 6.3.2.6
   5-amino-1-(5-phospho-D-ribosyl)imidazole-4-carboxylate + L-aspartate + ATP -> (S)-2-[5-Amino-1-(5-phospho-D-ribosyl)imidazole-4-carboxamido]succinate + ADP + proton + hydrogenphosphate  (cytosol)
   Genes: BN8899_RS20270

Genes: BN8899_RS17380, BN8899_RS16960, BN8899_RS13275, BN8899_RS09575, BN8899_RS05475, BN8899_RS18720, BN8899_RS13190, BN8899_RS12930, BN8899_RS20270, BN8899_RS16745

Subsystem: Purine synthesis